One subsystem of lane122s000604_bin.2.o (franciscozorrilla/soil_auxo), a genome-scale metabolic model of an organism or community that the file does not name: 15 reactions and 13 genes.
The model file names no subsystems; reactions are grouped by the subsystem or pathway that their identifiers have in BiGG, VMH, KEGG or MetaCyc, so a group may be only a fragment of its pathway.

- L-Aspartate + ATP <-> 4-Phospho-L-aspartate + ADP in the cytosol. Aspartate kinase (EC 2.7.2.4), no gene assigned.
- L-Aspartate 4-semialdehyde + NADP+ + Phosphate <-> 4-Phospho-L-aspartate + H+ + NADPH in the cytosol. Aspartate-semialdehyde dehydrogenase (EC 1.2.1.11), encoded by k141_186080_flag_1_multi_2_0000_len_5355_4.
- L-Allo-threonine + NADP+ <-> L-2-Amino-3-oxobutanoate + H+ + NADPH in the cytosol. L-allo-threonine dehydrogenase (EC 1.1.1.381), encoded by k141_334747_flag_0_multi_2_3179_len_6435_3.
- L-Homoserine + NADP+ <-> L-Aspartate 4-semialdehyde + H+ + NADPH in the cytosol. Homoserine dehydrogenase (NADPH) (EC 1.1.1.3), encoded by k141_270697_flag_1_multi_1_8365_len_3603_2.
- L-Aspartate 4-semialdehyde + Pyruvate -> 2,3-Dihydrodipicolinate + 2 H2O + H+ in the cytosol. Dihydrodipicolinate synthase, encoded by k141_402567_flag_1_multi_2_0000_len_4590_2.
- ATP + L-Homoserine -> ADP + H+ + O-Phospho-L-homoserine in the cytosol. Homoserine kinase (EC 2.7.1.39), encoded by k141_131411_flag_1_multi_1_6582_len_1516_1.
- H2O + O-Phospho-L-homoserine -> Phosphate + L-Threonine in the cytosol. Threonine synthase (EC 4.2.3.1), encoded by k141_324863_flag_1_multi_1_0000_len_2273_4.
- L-Threonine -> Acetaldehyde + Glycine in the cytosol. Threonine aldolase (EC 4.1.2.48, 4.1.2.5), encoded by k141_90584_flag_1_multi_1_0000_len_1723_2.
- H2O + N-Succinyl-LL-2,6-diaminoheptanedioate -> LL-2,6-Diaminoheptanedioate + Succinate in the cytosol. Succinyl-diaminopimelate desuccinylase (EC 3.5.1.18), encoded by k141_131825_flag_1_multi_1_0000_len_2944_2 or k141_90200_flag_0_multi_3_0000_len_8776_9.
- LL-2,6-Diaminoheptanedioate <-> Meso-2,6-Diaminoheptanedioate in the cytosol. Diaminopimelate epimerase (EC 5.1.1.7), no gene assigned.
- Meso-2,6-Diaminoheptanedioate + H+ -> CO2 + L-Lysine in the cytosol. Diaminopimelate decarboxylase (EC 4.1.1.20), encoded by k141_171138_flag_1_multi_3_0000_len_2490_1 or k141_324863_flag_1_multi_1_0000_len_2273_2 or k141_324863_flag_1_multi_1_0000_len_2273_3.
- H+ + L-Lysine -> 1,5-Diaminopentane + CO2 in the cytosol. Lysine decarboxylase (EC 4.1.1.18), encoded by k141_344482_flag_1_multi_1_0000_len_2499_1.
- 2-Oxoglutarate + N-Succinyl-LL-2,6-diaminoheptanedioate <-> L-Glutamate + N-Succinyl-2-L-amino-6-oxoheptanedioate in the cytosol. Succinyldiaminopimelate transaminase (EC 2.6.1.17), no gene assigned.
- H2O + Succinyl-CoA + 2,3,4,5-Tetrahydrodipicolinate -> CoA + N-Succinyl-2-L-amino-6-oxoheptanedioate in the cytosol. Tetrahydrodipicolinate succinylase (EC 2.3.1.117), no gene assigned.
- L-Allo-threonine -> Acetaldehyde + Glycine in the cytosol. L-allo-Threonine Aldolase, encoded by k141_90584_flag_1_multi_1_0000_len_1723_2.

Subsystem: Threonine and Lysine Metabolism